Gut microbiome atlas model msp_0844c: Exchange and demand reactions
Organism: Campylobacter concisus 2 (metagenomic species pangenome msp_0844c)
117 reactions.

Boundary reactions, boundary, both ways: Cl-; Cu2+; Mg; Ca2+; H2O; Fe2+; fe3; L-Alanine; L-Asparagine; L-Aspartate; L-Cysteine; L-Glutamate; L-Glutamine; L-Histidine; L-Isoleucine; L-Leucine; L-Methionine; L-Phenylalanine; L-Threonine; L-Tryptophan; L-Tyrosine; L-Valine; Glycine; L-Proline; Mn2+; Co2+; Folate; H+; Zn2+; L-Serine.
Boundary reactions, boundary, enters the system: Sulfate; Phosphate; D-Glucose; Adenosine; AMP; Deoxyadenosine; D-Ribose; Heme; HYXN; Inosine; L-Arabinose; Maltose; Niacin; Pyridoxal; Riboflavin; Sucrose; Uracil; Uridine; PAN; D-Fructose.
Boundary reactions, boundary, closed by default: NH3; Nitrite; O2; BIOT; Cytidine; Cytosine; D-Alanine; Deoxyguanosine; Deoxyinosine; Deoxyuridine; D-Serine; Glycerol; GSH; Guanine; Homocysteine; L-Arginine; L-Inositol; L-Lysine; Ornithine; PPi; XAN; 5'-Deoxyadenosine; Citrate; Cys-Gly; Glycolaldehyde; Methanol; N-Acetyl-D-glucosamine; PM; Putrescine; Spermidine; Oxidized glutathione; Adenine; Nicotinamide; 4-Hydroxybenzoate; D-Glutamate; Nitrate; N-Acetyl-D-mannosamine; Siroheme; Selenate; Menaquinone 7; 2-Demethylmenaquinone 8; Menaquinone 8; Ubiquinone-8; ABEE; Neu5Ac; indol; Nicotinamide ribonucleotide; 1,2-Diacyl-sn-glycerol dioctadecanoyl; Arabinan; Starch; H2O2; NO; Sulfite.
Boundary reactions, boundary, leaves the system: Biomass; D-Lactate; Ethanol; Formate; Propionate; CO2; Acetate; Succinate; H2S; Acetaldehyde; Acetoacetate; Fumarate; Isovaleric acid; Nitrous oxide.